A KEGG organism pathway
Organism: Mycobacterium orygis (Prokaryotes > Bacteria > Actinomycetota > Mycobacterium)
Genes are placed on KEGG's reference pathway by orthology. The organism may not use every step.
Only part of this genome's gene assignments is listed here.

[Reaction sequence 1]
(1) Pyruvate => (S)-2-Acetolactate. (S)-2-Acetolactate + CO2 <=> 2 Pyruvate (R00226, EC 2.2.1.6). Catalysed by acetolactate synthase I/II/III large subunit: MO_003143, MO_003628, MO_003665; acetolactate synthase I/III small subunit: ilvN (MO_003142).
(2) (S)-2-Acetolactate <=> 3-Hydroxy-3-methyl-2-oxobutanoic acid (R05071, EC 1.1.1.86). Catalysed by ketol-acid reductoisomerase: ilvC (MO_003141).
(3) 3-Hydroxy-3-methyl-2-oxobutanoic acid => (R)-2,3-Dihydroxy-3-methylbutanoate. (R)-2,3-Dihydroxy-3-methylbutanoate + NADP+ <=> 3-Hydroxy-3-methyl-2-oxobutanoic acid + NADPH + H+ (R04440, EC 1.1.1.86). Catalysed by ketol-acid reductoisomerase: ilvC.
  Alternative to steps 2-3: (S)-2-Acetolactate => (R)-2,3-Dihydroxy-3-methylbutanoate. (R)-2,3-Dihydroxy-3-methylbutanoate + NADP+ <=> (S)-2-Acetolactate + NADPH + H+ (R04439, EC 1.1.1.86). Catalysed by ketol-acid reductoisomerase: ilvC.
(4) (R)-2,3-Dihydroxy-3-methylbutanoate => 3-Methyl-2-oxobutanoic acid. (R)-2,3-Dihydroxy-3-methylbutanoate <=> 3-Methyl-2-oxobutanoic acid + H2O (R04441, EC 4.2.1.9). Catalysed by dihydroxy-acid dehydratase: ilvD (MO_000203).
(5) 3-Methyl-2-oxobutanoic acid <=> L-Valine. L-Valine + 2-Oxoglutarate <=> 3-Methyl-2-oxobutanoic acid + L-Glutamate (R01214, EC 2.6.1.42). Catalysed by branched-chain amino acid aminotransferase: MO_002313.
(6) New starting compound: 2-Oxobutanoate => (S)-2-Aceto-2-hydroxybutanoate. Pyruvate + 2-Oxobutanoate <=> (S)-2-Aceto-2-hydroxybutanoate + CO2 (R08648, EC 2.2.1.6). Catalysed by acetolactate synthase I/II/III large subunit: MO_003143, MO_003628, MO_003665; acetolactate synthase I/III small subunit: ilvN.
(7) (S)-2-Aceto-2-hydroxybutanoate <=> (R)-3-Hydroxy-3-methyl-2-oxopentanoate (R05069, EC 1.1.1.86). Catalysed by ketol-acid reductoisomerase: ilvC.
(8) (R)-3-Hydroxy-3-methyl-2-oxopentanoate => (R)-2,3-Dihydroxy-3-methylpentanoate. (R)-2,3-Dihydroxy-3-methylpentanoate + NADP+ <=> (R)-3-Hydroxy-3-methyl-2-oxopentanoate + NADPH + H+ (R05068, EC 1.1.1.86). Catalysed by ketol-acid reductoisomerase: ilvC.
(9) (R)-2,3-Dihydroxy-3-methylpentanoate => (S)-3-Methyl-2-oxopentanoic acid. (R)-2,3-Dihydroxy-3-methylpentanoate <=> (S)-3-Methyl-2-oxopentanoic acid + H2O (R05070, EC 4.2.1.9). Catalysed by dihydroxy-acid dehydratase: ilvD.
(10) (S)-3-Methyl-2-oxopentanoic acid <=> L-Isoleucine. L-Isoleucine + 2-Oxoglutarate <=> (S)-3-Methyl-2-oxopentanoic acid + L-Glutamate (R02199, EC 2.6.1.42). Catalysed by branched-chain amino acid aminotransferase: MO_002313.

[Reaction sequence 2]
(1) L-Aspartate => 4-Phospho-L-aspartate. ATP + L-Aspartate <=> ADP + 4-Phospho-L-aspartate (R00480, EC 2.7.2.4). Catalysed by aspartate kinase: MO_003866.
(2) 4-Phospho-L-aspartate => L-Aspartate 4-semialdehyde. L-Aspartate 4-semialdehyde + Orthophosphate + NADP+ <=> 4-Phospho-L-aspartate + NADPH + H+ (R02291, EC 1.2.1.11). Catalysed by aspartate-semialdehyde dehydrogenase: asd (MO_003865).
(3) L-Aspartate 4-semialdehyde => (2S,4S)-4-Hydroxy-2,3,4,5-tetrahydrodipicolinate. L-Aspartate 4-semialdehyde + Pyruvate <=> (2S,4S)-4-Hydroxy-2,3,4,5-tetrahydrodipicolinate + H2O (R10147, EC 4.3.3.7). Catalysed by 4-hydroxy-tetrahydrodipicolinate synthase: dapA (MO_002877).
(4) (2S,4S)-4-Hydroxy-2,3,4,5-tetrahydrodipicolinate => 2,3,4,5-Tetrahydrodipicolinate. 2,3,4,5-Tetrahydrodipicolinate + NAD+ + H2O <=> (2S,4S)-4-Hydroxy-2,3,4,5-tetrahydrodipicolinate + NADH + H+ (R04198, EC 1.17.1.8). Catalysed by 4-hydroxy-tetrahydrodipicolinate reductase: dapB (MO_002899). Alternatively: 2,3,4,5-Tetrahydrodipicolinate + NADP+ + H2O <=> (2S,4S)-4-Hydroxy-2,3,4,5-tetrahydrodipicolinate + NADPH + H+ (R04199, EC 1.17.1.8). Catalysed by 4-hydroxy-tetrahydrodipicolinate reductase: dapB.
(5) 2,3,4,5-Tetrahydrodipicolinate => N-Succinyl-2-L-amino-6-oxoheptanedioate. Succinyl-CoA + 2,3,4,5-Tetrahydrodipicolinate + H2O <=> CoA + N-Succinyl-2-L-amino-6-oxoheptanedioate (R04365, EC 2.3.1.117). Catalysed by 2,3,4,5-tetrahydropyridine-2,6-dicarboxylate N-succinyltransferase: dapD (MO_001291).
(6) N-Succinyl-2-L-amino-6-oxoheptanedioate => N-Succinyl-LL-2,6-diaminoheptanedioate. N-Succinyl-LL-2,6-diaminoheptanedioate + 2-Oxoglutarate <=> N-Succinyl-2-L-amino-6-oxoheptanedioate + L-Glutamate (R04475, EC 2.6.1.17). Catalysed by acetylornithine/N-succinyldiaminopimelate aminotransferase: MO_001756; N-succinyldiaminopimelate aminotransferase: MO_000918.
(7) N-Succinyl-LL-2,6-diaminoheptanedioate => LL-2,6-Diaminoheptanedioate. N-Succinyl-LL-2,6-diaminoheptanedioate + H2O <=> Succinate + LL-2,6-Diaminoheptanedioate (R02734, EC 3.5.1.18). Catalysed by succinyl-diaminopimelate desuccinylase: dapE (MO_001292).
(8) LL-2,6-Diaminoheptanedioate <=> meso-2,6-Diaminoheptanedioate (R02735, EC 5.1.1.7). Catalysed by diaminopimelate epimerase: dapF (MO_002847).
(9) meso-2,6-Diaminoheptanedioate => L-Lysine. meso-2,6-Diaminoheptanedioate <=> L-Lysine + CO2 (R00451, EC 4.1.1.20). Catalysed by diaminopimelate decarboxylase: lysA (MO_001387).

[Reaction sequence 3 (genes listed for only part of it)]
(1) L-Aspartate => 4-Phospho-L-aspartate. Reaction R00480 (MO_003866), as in step 1 of reaction sequence 2.
(2) 4-Phospho-L-aspartate => L-Aspartate 4-semialdehyde. Reaction R02291 (asd), as in step 2 of reaction sequence 2.
(3) L-Aspartate 4-semialdehyde => L-Homoserine. L-Homoserine + NAD+ <=> L-Aspartate 4-semialdehyde + NADH + H+ (R01773, EC 1.1.1.3). Catalysed by homoserine dehydrogenase: MO_001388. Alternatively: L-Homoserine + NADP+ <=> L-Aspartate 4-semialdehyde + NADPH + H+ (R01775, EC 1.1.1.3). Catalysed by homoserine dehydrogenase: MO_001388.
(4) L-Homoserine => O-Succinyl-L-homoserine. Succinyl-CoA + L-Homoserine <=> CoA + O-Succinyl-L-homoserine (R01777, EC 2.3.1.46). Catalysed by homoserine O-acetyltransferase/O-succinyltransferase: MO_003491.
(5) O-Succinyl-L-homoserine => L-Cystathionine. O-Succinyl-L-homoserine + L-Cysteine <=> L-Cystathionine + Succinate (R03260, EC 2.5.1.48). Catalysed by cystathionine gamma-synthase: MO_001159.
(6) From the product of step 3: L-Homoserine => O-Phospho-L-homoserine. ATP + L-Homoserine <=> ADP + O-Phospho-L-homoserine (R01771, EC 2.7.1.39). Catalysed by homoserine kinase: thrB (MO_001391).
(7) O-Phospho-L-homoserine => L-Cystathionine. Reaction R13363.
(8) L-Cystathionine => L-Homocysteine. L-Cystathionine + H2O <=> L-Homocysteine + Ammonia + Pyruvate (R01286, EC 4.4.1.13). Catalysed by cysteine-S-conjugate beta-lyase: MO_000083.
(9) L-Homocysteine => L-Methionine. 5-Methyltetrahydrofolate + L-Homocysteine <=> Tetrahydrofolate + L-Methionine (R00946, EC 2.1.1.13). Catalysed by 5-methyltetrahydrofolate--homocysteine methyltransferase: metH (MO_002223). Alternatively: 5-Methyltetrahydropteroyltri-L-glutamate + L-Homocysteine <=> Tetrahydropteroyltri-L-glutamate + L-Methionine (R04405, EC 2.1.1.14). Catalysed by 5-methyltetrahydropteroyltriglutamate--homocysteine methyltransferase: metE (MO_001216).

[Reaction sequence 4]
(1) 5-Phospho-alpha-D-ribose 1-diphosphate => 1-(5-Phospho-D-ribosyl)-ATP. 1-(5-Phospho-D-ribosyl)-ATP + Diphosphate <=> ATP + 5-Phospho-alpha-D-ribose 1-diphosphate (R01071, EC 2.4.2.17). Catalysed by ATP phosphoribosyltransferase: hisG (MO_002220).
(2) 1-(5-Phospho-D-ribosyl)-ATP => Phosphoribosyl-AMP. 1-(5-Phospho-D-ribosyl)-ATP + H2O <=> Phosphoribosyl-AMP + Diphosphate (R04035, EC 3.6.1.31). Catalysed by phosphoribosyl-ATP pyrophosphohydrolase: MO_002221.
(3) Phosphoribosyl-AMP => 5-(5-Phospho-D-ribosylaminoformimino)-1-(5-phosphoribosyl)-imidazole-4-carboxamide. Phosphoribosyl-AMP + H2O <=> 5-(5-Phospho-D-ribosylaminoformimino)-1-(5-phosphoribosyl)-imidazole-4-carboxamide (R04037, EC 3.5.4.19). Catalysed by phosphoribosyl-AMP cyclohydrolase: hisI (MO_001704).
(4) 5-(5-Phospho-D-ribosylaminoformimino)-1-(5-phosphoribosyl)-imidazole-4-carboxamide <=> N-(5'-Phospho-D-1'-ribulosylformimino)-5-amino-1-(5''-phospho-D-ribosyl)-4-imidazolecarboxamide (R04640, EC 5.3.1.16). Catalysed by phosphoribosyl isomerase A: priA (MO_001701).
(5) N-(5'-Phospho-D-1'-ribulosylformimino)-5-amino-1-(5''-phospho-D-ribosyl)-4-imidazolecarboxamide => D-erythro-1-(Imidazol-4-yl)glycerol 3-phosphate. N-(5'-Phospho-D-1'-ribulosylformimino)-5-amino-1-(5''-phospho-D-ribosyl)-4-imidazolecarboxamide + L-Glutamine <=> D-erythro-1-(Imidazol-4-yl)glycerol 3-phosphate + 1-(5'-Phosphoribosyl)-5-amino-4-imidazolecarboxamide + L-Glutamate (R04558, EC 4.3.2.10). Catalysed by imidazole glycerol-phosphate synthase subunit HisF: hisF (MO_001703); imidazole glycerol-phosphate synthase subunit HisH: hisH (MO_001700).
(6) D-erythro-1-(Imidazol-4-yl)glycerol 3-phosphate => 3-(Imidazol-4-yl)-2-oxopropyl phosphate. D-erythro-1-(Imidazol-4-yl)glycerol 3-phosphate <=> 3-(Imidazol-4-yl)-2-oxopropyl phosphate + H2O (R03457, EC 4.2.1.19). Catalysed by imidazoleglycerol-phosphate dehydratase: hisB (MO_001699).
(7) 3-(Imidazol-4-yl)-2-oxopropyl phosphate => L-Histidinol phosphate. L-Histidinol phosphate + 2-Oxoglutarate <=> 3-(Imidazol-4-yl)-2-oxopropyl phosphate + L-Glutamate (R03243, EC 2.6.1.9). Catalysed by histidinol-phosphate aminotransferase: MO_001698, cobC (MO_002337), hisC (MO_003922).
(8) L-Histidinol phosphate => L-Histidinol. L-Histidinol phosphate + H2O <=> L-Histidinol + Orthophosphate (R03013, EC 3.1.3.15). Catalysed by histidinol-phosphatase: hisN (MO_003276).
(9) L-Histidinol => L-Histidinal. L-Histidinol + NAD+ <=> L-Histidinal + NADH + H+ (R03012, EC 1.1.1.23). Catalysed by histidinol dehydrogenase: hisD (MO_001697).
(10) L-Histidinal => L-Histidine. L-Histidinal + H2O + NAD+ <=> L-Histidine + NADH + H+ (R01163, EC 1.1.1.23). Catalysed by histidinol dehydrogenase: hisD.

[Reaction sequence 5]
(1) Glycerone phosphate <=> D-Glyceraldehyde 3-phosphate. D-Glyceraldehyde 3-phosphate <=> Glycerone phosphate (R01015, EC 5.3.1.1). Catalysed by triosephosphate isomerase (TIM): tpiA (MO_001543).
(2) D-Glyceraldehyde 3-phosphate <=> 3-Phospho-D-glyceroyl phosphate. D-Glyceraldehyde 3-phosphate + Orthophosphate + NAD+ <=> 3-Phospho-D-glyceroyl phosphate + NADH + H+ (R01061, EC 1.2.1.12). Catalysed by glyceraldehyde 3-phosphate dehydrogenase (phosphorylating): gap (MO_001541).
(3) 3-Phospho-D-glyceroyl phosphate <=> 3-Phospho-D-glycerate. ATP + 3-Phospho-D-glycerate <=> ADP + 3-Phospho-D-glyceroyl phosphate (R01512, EC 2.7.2.3). Catalysed by phosphoglycerate kinase: MO_001542.
(4) 3-Phospho-D-glycerate <=> 2-Phospho-D-glycerate. 2-Phospho-D-glycerate <=> 3-Phospho-D-glycerate (R01518, EC 5.4.2.11). Catalysed by 2,3-bisphosphoglycerate-dependent phosphoglycerate mutase: MO_000517.
(5) 2-Phospho-D-glycerate <=> Phosphoenolpyruvate. 2-Phospho-D-glycerate <=> Phosphoenolpyruvate + H2O (R00658, EC 4.2.1.11). Catalysed by enolase 1/2/3: eno (MO_001099).
(6) Phosphoenolpyruvate => Pyruvate. ATP + Pyruvate <=> ADP + Phosphoenolpyruvate (R00200, EC 2.7.1.40). Catalysed by pyruvate kinase: pyk (MO_001716).

[Reaction sequence 6]
(1) L-Glutamate => N-Acetyl-L-glutamate. Acetyl-CoA + L-Glutamate <=> CoA + N-Acetyl-L-glutamate (R00259, EC 2.3.1.1). Catalysed by amino-acid N-acetyltransferase: MO_002871; glutamate N-acetyltransferase / amino-acid N-acetyltransferase: argJ (MO_001754); N-acetylglutamate synthase: MO_000453.
(2) N-Acetyl-L-glutamate => N-Acetyl-L-glutamate 5-phosphate. ATP + N-Acetyl-L-glutamate <=> ADP + N-Acetyl-L-glutamate 5-phosphate (R02649, EC 2.7.2.8). Catalysed by acetylglutamate kinase: argB (MO_001755).
(3) N-Acetyl-L-glutamate 5-phosphate => N-Acetyl-L-glutamate 5-semialdehyde. N-Acetyl-L-glutamate 5-semialdehyde + Orthophosphate + NADP+ <=> N-Acetyl-L-glutamate 5-phosphate + NADPH + H+ (R03443, EC 1.2.1.38). Catalysed by N-acetyl-gamma-glutamyl-phosphate reductase: argC (MO_001753).
(4) N-Acetyl-L-glutamate 5-semialdehyde => N-Acetylornithine. N-Acetylornithine + 2-Oxoglutarate <=> N-Acetyl-L-glutamate 5-semialdehyde + L-Glutamate (R02283, EC 2.6.1.11). Catalysed by acetylornithine/N-succinyldiaminopimelate aminotransferase: MO_001756.
(5) N-Acetylornithine => L-Ornithine. N-Acetylornithine + L-Glutamate <=> L-Ornithine + N-Acetyl-L-glutamate (R02282, EC 2.3.1.35). Catalysed by glutamate N-acetyltransferase / amino-acid N-acetyltransferase: argJ.

[Reaction sequence 7]
(1) D-Fructose 6-phosphate + D-Glyceraldehyde 3-phosphate <=> D-Erythrose 4-phosphate + D-Xylulose 5-phosphate (R01067, EC 2.2.1.1). Catalysed by transketolase: tkt (MO_001556).
(2) D-Erythrose 4-phosphate + D-Fructose 6-phosphate <=> Sedoheptulose 7-phosphate + D-Glyceraldehyde 3-phosphate. Sedoheptulose 7-phosphate + D-Glyceraldehyde 3-phosphate <=> D-Erythrose 4-phosphate + D-Fructose 6-phosphate (R08575, EC 2.2.1.2). Catalysed by transaldolase: tal (MO_001555).
(3) Sedoheptulose 7-phosphate + D-Glyceraldehyde 3-phosphate <=> D-Ribose 5-phosphate + D-Xylulose 5-phosphate (R01641, EC 2.2.1.1). Catalysed by transketolase: tkt.
(4) D-Xylulose 5-phosphate <=> D-Ribulose 5-phosphate. D-Ribulose 5-phosphate <=> D-Xylulose 5-phosphate (R01529, EC 5.1.3.1). Catalysed by ribulose-phosphate 3-epimerase: rpe (MO_001514).
(5) D-Ribulose 5-phosphate <=> D-Ribose 5-phosphate. D-Ribose 5-phosphate <=> D-Ribulose 5-phosphate (R01056, EC 5.3.1.6). Catalysed by ribose 5-phosphate isomerase B: MO_002588.

[Reaction sequence 8]
(1) 3-Phospho-D-glycerate <=> 3-Phosphonooxypyruvate. 3-Phospho-D-glycerate + NAD+ <=> 3-Phosphonooxypyruvate + NADH + H+ (R01513, EC 1.1.1.95). Catalysed by D-3-phosphoglycerate dehydrogenase / 2-oxoglutarate reductase: serA (MO_000775), serA (MO_003134).
(2) 3-Phosphonooxypyruvate <=> O-Phospho-L-serine. O-Phospho-L-serine + 2-Oxoglutarate <=> 3-Phosphonooxypyruvate + L-Glutamate (R04173, EC 2.6.1.52). Catalysed by phosphoserine aminotransferase: serC (MO_000944).
(3) O-Phospho-L-serine => L-Serine. O-Phospho-L-serine + H2O <=> L-Serine + Orthophosphate (R00582, EC 3.1.3.3). Catalysed by phosphoserine phosphatase: serB (MO_003187).

[Reaction sequence 9]
(1) Oxaloacetate + Acetyl-CoA => Citrate. Citrate + CoA <=> Acetyl-CoA + H2O + Oxaloacetate (R00351, EC 2.3.3.1, 2.3.3.5). Catalysed by citrate synthase: MO_000949, MO_000955, MO_001214.
(2) Citrate => Isocitrate. Citrate <=> cis-Aconitate + H2O (R01325, EC 4.2.1.3). Catalysed by aconitate hydratase: acn (MO_001584). Then: Isocitrate <=> cis-Aconitate + H2O (R01900, EC 4.2.1.3). Catalysed by aconitate hydratase: acn. Alternatively: Citrate <=> Isocitrate (R01324, EC 4.2.1.3). Catalysed by aconitate hydratase: acn.
(3) Isocitrate => 2-Oxoglutarate. Isocitrate + NADP+ <=> Oxalosuccinate + NADPH + H+ (R01899, EC 1.1.1.42). Catalysed by isocitrate dehydrogenase: MO_000073, MO_003489. Then: Oxalosuccinate <=> 2-Oxoglutarate + CO2 (R00268, EC 1.1.1.42). Catalysed by isocitrate dehydrogenase: MO_000073, MO_003489. Alternatively: Isocitrate + NADP+ <=> 2-Oxoglutarate + CO2 + NADPH + H+ (R00267, EC 1.1.1.42). Catalysed by isocitrate dehydrogenase: MO_000073, MO_003489.

[Reaction sequence 10]
(1) L-Glutamate => L-Glutamyl 5-phosphate. ATP + L-Glutamate <=> ADP + L-Glutamyl 5-phosphate (R00239, EC 2.7.2.11). Catalysed by glutamate 5-kinase: proB (MO_002560).
(2) L-Glutamyl 5-phosphate => L-Glutamate 5-semialdehyde. L-Glutamate 5-semialdehyde + Orthophosphate + NADP+ <=> L-Glutamyl 5-phosphate + NADPH + H+ (R03313, EC 1.2.1.41). Catalysed by glutamate-5-semialdehyde dehydrogenase: MO_002546.
(3) L-Glutamate 5-semialdehyde => (S)-1-Pyrroline-5-carboxylate. L-Glutamate 5-semialdehyde <=> (S)-1-Pyrroline-5-carboxylate + H2O (R03314). Non-enzymatic.
(4) (S)-1-Pyrroline-5-carboxylate => L-Proline. L-Proline + NADP+ <=> (S)-1-Pyrroline-5-carboxylate + NADPH + H+ (R01251, EC 1.5.1.2). Catalysed by pyrroline-5-carboxylate reductase: proC (MO_000529).

[Reaction sequence 11]
(1) Carbamoyl phosphate + L-Ornithine => L-Citrulline. Carbamoyl phosphate + L-Ornithine <=> Orthophosphate + L-Citrulline (R01398, EC 2.1.3.3). Catalysed by ornithine carbamoyltransferase: argF (MO_001757).
(2) L-Citrulline + L-Aspartate => N-(L-Arginino)succinate. ATP + L-Citrulline + L-Aspartate <=> AMP + Diphosphate + N-(L-Arginino)succinate (R01954, EC 6.3.4.5). Catalysed by argininosuccinate synthase: MO_001759.
(3) N-(L-Arginino)succinate => L-Arginine + Fumarate. N-(L-Arginino)succinate <=> Fumarate + L-Arginine (R01086, EC 4.3.2.1). Catalysed by argininosuccinate lyase: argH (MO_001760).

[Reaction sequence 12]
(1) L-Serine => O-Acetyl-L-serine. L-Serine + Acetyl-CoA <=> O-Acetyl-L-serine + CoA (R00586, EC 2.3.1.30). Catalysed by serine O-acetyltransferase: cysE (MO_002452).
(2) O-Acetyl-L-serine + Hydrogen sulfide => L-Cysteine. O-Acetyl-L-serine + Hydrogen sulfide <=> L-Cysteine + Acetate (R00897, EC 2.5.1.47). Catalysed by cysteine synthase: cysK (MO_002451), MO_003838.

[Reaction sequence 13 (genes listed for only part of it)]
(1) Phosphoenolpyruvate + D-Erythrose 4-phosphate => 2-Dehydro-3-deoxy-D-arabino-heptonate 7-phosphate. Phosphoenolpyruvate + D-Erythrose 4-phosphate + H2O <=> 2-Dehydro-3-deoxy-D-arabino-heptonate 7-phosphate + Orthophosphate (R01826, EC 2.5.1.54). Catalysed by 3-deoxy-7-phosphoheptulonate synthase: MO_002280.
(2) 2-Dehydro-3-deoxy-D-arabino-heptonate 7-phosphate => 3-Dehydroquinate. 2-Dehydro-3-deoxy-D-arabino-heptonate 7-phosphate <=> 3-Dehydroquinate + Orthophosphate (R03083, EC 4.2.3.4). Catalysed by 3-dehydroquinate synthase: aroB (MO_002663).
(3) 3-Dehydroquinate => 3-Dehydroshikimate. 3-Dehydroquinate <=> 3-Dehydroshikimate + H2O (R03084, EC 4.2.1.10). Catalysed by 3-dehydroquinate dehydratase II: aroQ (MO_002662).
(4) 3-Dehydroshikimate => Shikimate. Reaction R02413.
(5) Shikimate => Shikimate 3-phosphate. ATP + Shikimate <=> ADP + Shikimate 3-phosphate (R02412, EC 2.7.1.71). Catalysed by shikimate kinase: aroK (MO_002664).
(6) Shikimate 3-phosphate => 5-O-(1-Carboxyvinyl)-3-phosphoshikimate. Phosphoenolpyruvate + Shikimate 3-phosphate <=> Orthophosphate + 5-O-(1-Carboxyvinyl)-3-phosphoshikimate (R03460, EC 2.5.1.19). Catalysed by 3-phosphoshikimate 1-carboxyvinyltransferase: aroA (MO_003374).
(7) 5-O-(1-Carboxyvinyl)-3-phosphoshikimate => Chorismate. 5-O-(1-Carboxyvinyl)-3-phosphoshikimate <=> Chorismate + Orthophosphate (R01714, EC 4.2.3.5). Catalysed by chorismate synthase: aroC (MO_002665).

[Reaction sequence 14]
(1) Chorismate => Anthranilate. Chorismate + Ammonia <=> Anthranilate + Pyruvate + H2O (R00985, EC 4.1.3.27). Catalysed by anthranilate synthase component I: MO_001707. Alternatively: Chorismate + L-Glutamine <=> Anthranilate + Pyruvate + L-Glutamate (R00986, EC 4.1.3.27). Catalysed by anthranilate synthase component I: MO_001707.
(2) Anthranilate => N-(5-Phospho-D-ribosyl)anthranilate. N-(5-Phospho-D-ribosyl)anthranilate + Diphosphate <=> Anthranilate + 5-Phospho-alpha-D-ribose 1-diphosphate (R01073, EC 2.4.2.18). Catalysed by anthranilate phosphoribosyltransferase: trpD (MO_002295).
(3) N-(5-Phospho-D-ribosyl)anthranilate <=> 1-(2-Carboxyphenylamino)-1-deoxy-D-ribulose 5-phosphate (R03509, EC 5.3.1.24). Catalysed by phosphoribosyl isomerase A: priA.
(4) 1-(2-Carboxyphenylamino)-1-deoxy-D-ribulose 5-phosphate => Indoleglycerol phosphate. 1-(2-Carboxyphenylamino)-1-deoxy-D-ribulose 5-phosphate <=> Indoleglycerol phosphate + CO2 + H2O (R03508, EC 4.1.1.48). Catalysed by indole-3-glycerol phosphate synthase: trpC (MO_001709).
(5) Indoleglycerol phosphate => L-Tryptophan. L-Serine + Indoleglycerol phosphate <=> L-Tryptophan + D-Glyceraldehyde 3-phosphate + H2O (R02722, EC 4.2.1.20). Catalysed by tryptophan synthase alpha chain: trpA (MO_001711); tryptophan synthase beta chain: trpB (MO_001710).

[Reaction sequence 15 (genes listed for only part of it)]
(1) Pyruvate => (R)-2-Methylmalate. Reaction R07399.
(2) (R)-2-Methylmalate => 2-Methylmaleate. (R)-2-Methylmalate <=> 2-Methylmaleate + H2O (R03896, EC 4.2.1.35). Catalysed by 3-isopropylmalate/(R)-2-methylmalate dehydratase large subunit: leuC (MO_003124); 3-isopropylmalate/(R)-2-methylmalate dehydratase small subunit: leuD (MO_003123).
(3) 2-Methylmaleate => D-erythro-3-Methylmalate. 2-Methylmaleate + H2O <=> D-erythro-3-Methylmalate (R03898, EC 4.2.1.35). Catalysed by 3-isopropylmalate/(R)-2-methylmalate dehydratase large subunit: leuC; 3-isopropylmalate/(R)-2-methylmalate dehydratase small subunit: leuD.
(4) D-erythro-3-Methylmalate => 2-Oxobutanoate. 2-Oxobutanoate + CO2 + NADH + H+ <=> D-erythro-3-Methylmalate + NAD+ (R00994, EC 1.1.1.85). Catalysed by 3-isopropylmalate dehydrogenase: MO_003133.

[Reaction sequence 16 (genes listed for only part of it)]
(1) D-Ribulose 5-phosphate + Formaldehyde <=> D-arabino-Hex-3-ulose 6-phosphate. Reaction R05338.
(2) D-arabino-Hex-3-ulose 6-phosphate <=> D-Fructose 6-phosphate. Reaction R05339.
(3) D-Fructose 6-phosphate <=> D-Fructose 1,6-bisphosphate. ATP + D-Fructose 6-phosphate <=> ADP + D-Fructose 1,6-bisphosphate (R00756, EC 2.7.1.11). Catalysed by 6-phosphofructokinase 2: MO_002131; ATP-dependent phosphofructokinase / diphosphate-dependent phosphofructokinase: MO_003152.
(4) D-Fructose 1,6-bisphosphate <=> D-Glyceraldehyde 3-phosphate. D-Fructose 1,6-bisphosphate <=> Glycerone phosphate + D-Glyceraldehyde 3-phosphate (R01068, EC 4.1.2.13). Catalysed by fructose-bisphosphate aldolase, class II: fbaA (MO_000384).

[Further reactions]
  L-Threonine => 2-Oxobutanoate. L-Threonine <=> 2-Oxobutanoate + Ammonia (R00996, EC 4.3.1.19). Catalysed by threonine dehydratase: ilvA (MO_001673).
  L-Methionine => S-Adenosyl-L-methionine. Orthophosphate + Diphosphate + S-Adenosyl-L-methionine <=> ATP + L-Methionine + H2O (R00177, EC 2.5.1.6). Catalysed by S-adenosylmethionine synthetase: metK (MO_001498).
  S-Adenosyl-L-homocysteine => S-Ribosyl-L-homocysteine. S-Adenosyl-L-homocysteine + H2O <=> S-Ribosyl-L-homocysteine + Adenine (R00194, EC 3.2.2.9). Catalysed by adenosylhomocysteine nucleosidase: MO_000101.
  O-Phospho-L-homoserine => L-Threonine. O-Phospho-L-homoserine + H2O <=> L-Threonine + Orthophosphate (R01466, EC 4.2.3.1). Catalysed by threonine synthase: thrC (MO_001389).
  Prephenate => Phenylpyruvate. Prephenate <=> Phenylpyruvate + H2O + CO2 (R01373, EC 4.2.1.51). Catalysed by prephenate dehydratase: pheA (MO_003991).
  Phenylpyruvate => L-Phenylalanine. L-Phenylalanine + 2-Oxoglutarate <=> Phenylpyruvate + L-Glutamate (R00694, EC 2.6.1.9). Catalysed by histidinol-phosphate aminotransferase: MO_001698, cobC, hisC.
  Prephenate => 3-(4-Hydroxyphenyl)pyruvate. Prephenate + NAD+ <=> 3-(4-Hydroxyphenyl)pyruvate + CO2 + NADH + H+ (R01728, EC 1.3.1.12). Catalysed by prephenate dehydrogenase: MO_003901.
  3-(4-Hydroxyphenyl)pyruvate => L-Tyrosine. L-Tyrosine + 2-Oxoglutarate <=> 3-(4-Hydroxyphenyl)pyruvate + L-Glutamate (R00734, EC 2.6.1.9). Catalysed by histidinol-phosphate aminotransferase: MO_001698, cobC, hisC.
  L-Arogenate => L-Phenylalanine. L-Arogenate <=> L-Phenylalanine + H2O + CO2 (R00691, EC 4.2.1.51). Catalysed by prephenate dehydratase: pheA.
  L-Serine + L-Homocysteine => L-Cystathionine. L-Serine + L-Homocysteine <=> L-Cystathionine + H2O (R01290, EC 4.2.1.22). Catalysed by cystathionine beta-synthase: MO_001157.
  D-Ribose 5-phosphate => 5-Phospho-alpha-D-ribose 1-diphosphate. ATP + D-Ribose 5-phosphate <=> AMP + 5-Phospho-alpha-D-ribose 1-diphosphate (R01049, EC 2.7.6.1). Catalysed by ribose-phosphate pyrophosphokinase: MO_001092.
  Pyruvate => Oxaloacetate. ATP + Pyruvate + HCO3- <=> ADP + Orthophosphate + Oxaloacetate (R00344, EC 6.4.1.1). Catalysed by pyruvate carboxylase: MO_003102.
  3-Methyl-2-oxobutanoic acid => alpha-Isopropylmalate. alpha-Isopropylmalate + CoA <=> Acetyl-CoA + 3-Methyl-2-oxobutanoic acid + H2O (R01213, EC 2.3.3.13). Catalysed by 2-isopropylmalate synthase: leuA (MO_003867).
  alpha-Isopropylmalate => (2R,3S)-3-Isopropylmalate. (2R,3S)-3-Isopropylmalate <=> alpha-Isopropylmalate (R10170, EC 4.2.1.33). Catalysed by 3-isopropylmalate/(R)-2-methylmalate dehydratase large subunit: leuC; 3-isopropylmalate/(R)-2-methylmalate dehydratase small subunit: leuD.
  (2R,3S)-3-Isopropylmalate => 4-Methyl-2-oxopentanoate. (2R,3S)-3-Isopropylmalate + NAD+ <=> 4-Methyl-2-oxopentanoate + CO2 + NADH + H+ (R10052, EC 1.1.1.85). Catalysed by 3-isopropylmalate dehydrogenase: MO_003133.
  L-Aspartate => L-Asparagine. ATP + L-Aspartate + L-Glutamine + H2O <=> AMP + Diphosphate + L-Asparagine + L-Glutamate (R00578, EC 6.3.5.4). Catalysed by asparagine synthase (glutamine-hydrolysing): asnB (MO_002304).
  L-Glutamate => L-Glutamine. ATP + L-Glutamate + Ammonia <=> ADP + Orthophosphate + L-Glutamine (R00253, EC 6.3.1.2). Catalysed by glutamine synthetase: MO_001976, glnA (MO_002324), MO_002326, MO_002990.
  L-Glutamine => L-Glutamate. 2 L-Glutamate + NADP+ <=> L-Glutamine + 2-Oxoglutarate + NADPH + H+ (R00114, EC 1.4.1.13). Catalysed by glutamate synthase (NADPH) large chain: gltB (MO_004016); glutamate synthase (NADPH) small chain: MO_004015.
  Glycine <=> L-Serine. 5,10-Methylenetetrahydrofolate + Glycine + H2O <=> Tetrahydrofolate + L-Serine (R00945, EC 2.1.2.1). Catalysed by glycine hydroxymethyltransferase: glyA (MO_000077), glyA (MO_001176).
  L-Serine => Pyruvate. L-Serine <=> Pyruvate + Ammonia (R00220, EC 4.3.1.17, 4.3.1.19). Catalysed by L-serine dehydratase: MO_000076; threonine dehydratase: ilvA.
  2-Oxoglutarate <=> L-Glutamate. L-Alanine + 2-Oxoglutarate <=> Pyruvate + L-Glutamate (R00258, EC 2.6.1.2). Catalysed by alanine-synthesizing transaminase: MO_000357.
  (S)-1-Pyrroline-5-carboxylate => L-Proline. L-Proline + NAD+ <=> (S)-1-Pyrroline-5-carboxylate + NADH + H+ (R01248, EC 1.5.1.2). Catalysed by pyrroline-5-carboxylate reductase: proC.
  O-Phospho-L-serine => L-Cysteine. O-Phospho-L-serine + Hydrogen sulfide <=> L-Cysteine + Orthophosphate (R07274, EC 2.5.1.47). Catalysed by cysteine synthase: cysK, MO_003838.
  L-Histidinol => L-Histidine. L-Histidinol + 2 NAD+ + H2O <=> L-Histidine + 2 NADH + 2 H+ (R01158, EC 1.1.1.23). Catalysed by histidinol dehydrogenase: hisD.
  L-Leucine <=> 4-Methyl-2-oxopentanoate. L-Leucine + 2-Oxoglutarate <=> 4-Methyl-2-oxopentanoate + L-Glutamate (R01090, EC 2.6.1.42). Catalysed by branched-chain amino acid aminotransferase: MO_002313.

This pathway is Biosynthesis of amino acids - Mycobacterium orygis.
KEGG pathway mory01230
Class: Pathway map

[Modules complete in this genome]
  Valine/isoleucine biosynthesis, pyruvate => valine / 2-oxobutanoate => isoleucine (M00019)
  Serine biosynthesis, glycerate-3P => serine (M00020)
  Cysteine biosynthesis, serine => cysteine (M00021)
  Histidine biosynthesis, PRPP => histidine (M00026)
  Ornithine biosynthesis, glutamate => ornithine (M00028)
  Citrate cycle, first carbon oxidation, oxaloacetate => 2-oxoglutarate (M00010)
  Glycolysis, core module involving three-carbon compounds (M00002)
  PRPP biosynthesis, ribose-5P => PRPP (M00005)
  Pentose phosphate pathway, non-oxidative phase, fructose-6P => ribose-5P (M00007)
  Proline biosynthesis, glutamate => proline (M00015)
  Lysine biosynthesis, succinyl-DAP pathway, aspartate => lysine (M00016)
  Methionine biosynthesis, aspartate => homoserine => methionine (M00017)
  Threonine biosynthesis, aspartate => homoserine => threonine (M00018)
  Isoleucine biosynthesis, threonine => 2-oxobutanoate => isoleucine (M00570)
  Leucine biosynthesis, 2-oxoisovalerate => 2-oxoisocaproate (M00432)
  Arginine biosynthesis, ornithine => arginine (M00844)
